A KEGG organism pathway
Organism: Novosphingobium sp. THN1 (Prokaryotes > Bacteria > Alphaproteobacteria > Novosphingobium)
Derived from the reference map by orthology, which does not show that the pathway is active here.
Only part of this genome's gene assignments is listed here.

## Reactions
  2-Hydroxy-2,4-pentadienoate => 4-Hydroxy-2-oxopentanoate. 2-Hydroxy-2,4-pentadienoate + H2O <=> 4-Hydroxy-2-oxopentanoate (R02601, EC 4.2.1.80). Catalysed by 2-keto-4-pentenoate hydratase: C7W88_18340; 2-oxopent-4-enoate/cis-2-oxohex-4-enoate hydratase: C7W88_20925.
  4-Hydroxy-2-oxopentanoate => Pyruvate + Acetaldehyde. Acetaldehyde + Pyruvate <=> 4-Hydroxy-2-oxopentanoate (R00750, EC 4.1.3.39). Catalysed by 4-hydroxy 2-oxovalerate aldolase: dmpG (C7W88_20915).
  Acetaldehyde => Acetyl-CoA. Acetaldehyde + CoA + NAD+ <=> Acetyl-CoA + NADH + H+ (R00228, EC 1.2.1.10). Catalysed by acetaldehyde dehydrogenase: C7W88_20920.
  2-Hydroxymuconate <=> gamma-Oxalocrotonate (R03966, EC 5.3.2.6). Catalysed by 4-oxalocrotonate tautomerase: C7W88_09365.

Name of this pathway: Dioxin degradation - Novosphingobium sp. THN1
KEGG pathway not00621
Class: Metabolism > Xenobiotics biodegradation and metabolism

Dioxins and dioxin-like compounds, including PCDDs, PCDFs and PCBs, are persistent organic pollutants (POPs) that are resistant to environmental degradation. However, POPs can be degraded by certain microorganisms with acquisition of a novel set of enzymes, such as biphenyl degradation by Paraburkholderia xenovorans LB400 involving four novel enzymes encoded in operon-like structures. DDT, another POP, and carbazol are also known to be degraded in similar pathways.
